Model Exported from COBRA Toolbox (emilpaulitz/PCM): MetaCyc:L-glutamate degradation IV
Organism: an organism or community that the file does not name
4 reactions.

1. L-glutamate 1-carboxy-lyase (4-aminobutanoate-forming), EC 4.1.1.15
   Glutamate + H+, proton + 0.447034 prot_standard => 4-Aminobutanoate + CO2, carbon dioxide  (chloroplast)
   Rhea 17785, 17786; KEGG R00261; MetaNetX MNXR95942
   Note: Evidence and GPR from Uniprot or BRENDA

2. 4-aminobutanoate:2-oxoglutarate aminotransferase, EC 2.6.1.19
   alpha-Ketoglutarate, 2-Oxoglutarate + H+, proton + 4-Aminobutanoate + 0.447034 prot_standard => Glutamate + Succinate semialdehyde  (chloroplast)
   Rhea 23352, 23353; KEGG R01648; MetaNetX MNXR95186
   Note: Evidence and GPR from Uniprot or BRENDA

3. 4-aminobutanoate:2-oxoglutarate aminotransferase (reversible), EC 2.6.1.19
   Glutamate + Succinate semialdehyde + 0.447034 prot_standard => alpha-Ketoglutarate, 2-Oxoglutarate + H+, proton + 4-Aminobutanoate  (chloroplast)
   Rhea 23352, 23353; KEGG R01648; MetaNetX MNXR95186
   Note: Evidence and GPR from Uniprot or BRENDA

4. succinate-semialdehyde:NAD+ oxidoreductase, EC 1.2.1.16, 1.2.1.24
   H2O, water + Succinate semialdehyde + NAD+ + 0.447034 prot_standard => NADH + Succinate + H+, proton  (chloroplast)
   Rhea 13217, 13218; KEGG R00713; MetaNetX MNXR104540
   Note: Evidence and GPR from Uniprot or BRENDA